TequiWA (maureencarey/paradigm): Sterol Metabolism
Organism: an organism or community that the file does not name
6 reactions and 2 genes.
The model file names no subsystems; reactions are grouped by the subsystem or pathway that their identifiers have in BiGG, VMH, KEGG or MetaCyc, so a group may be only a fragment of its pathway.

1. C 22 sterol desaturase  NADP
   Ergosta 5 7 24 28 trienol + H+ + NADPH + O2 → Ergosta 5 7 22 24 28 tetraen 3beta ol + 2 H2O + NADP+  (cytosol)
   Genes: BEWA_046540-t26_1-p1
   MetaNetX MNXR96405

2. Acyl CoAepisterol acyltransferase  yeast specific
   0.01 Episterol + 0.655 Hexadecenoyl-CoA (n-C16:1CoA) + 0.01 Hexacosanoyl CoA n C260CoA + 0.27 Octadecenoyl-CoA (n-C18:1CoA) + 0.02 Palmitoyl-CoA (n-C16:0CoA) + 0.03 Stearoyl-CoA (n-C18:0CoA) + 0.015 Tetradecanoyl-CoA (n-C14:0CoA) → CoA + 0.01 Episterol ester yeast specific  (cytosol)
   Genes: BEWA_032080-t26_1-p1
   MetaNetX MNXR97942

3. Acyl CoAzymosterol acyltransferase  yeast specific
   0.655 Hexadecenoyl-CoA (n-C16:1CoA) + 0.01 Hexacosanoyl CoA n C260CoA + 0.27 Octadecenoyl-CoA (n-C18:1CoA) + 0.02 Palmitoyl-CoA (n-C16:0CoA) + 0.03 Stearoyl-CoA (n-C18:0CoA) + 0.015 Tetradecanoyl-CoA (n-C14:0CoA) + 0.01 Zymosterol → CoA + 0.01 Zymosterol ester yeast specific  (cytosol)
   Genes: BEWA_032080-t26_1-p1
   MetaNetX MNXR105282

4. Acyl CoAergosterol acyltransferase  yeast specific
   0.01 Ergosterol + 0.655 Hexadecenoyl-CoA (n-C16:1CoA) + 0.01 Hexacosanoyl CoA n C260CoA + 0.27 Octadecenoyl-CoA (n-C18:1CoA) + 0.02 Palmitoyl-CoA (n-C16:0CoA) + 0.03 Stearoyl-CoA (n-C18:0CoA) + 0.015 Tetradecanoyl-CoA (n-C14:0CoA) → CoA + 0.01 Ergosterol ester yeast specific  (cytosol)
   Genes: BEWA_032080-t26_1-p1
   MetaNetX MNXR97947

5. Acyl CoAfecosterol acyltransferase  yeast specific
   0.01 Fecosterol + 0.655 Hexadecenoyl-CoA (n-C16:1CoA) + 0.01 Hexacosanoyl CoA n C260CoA + 0.27 Octadecenoyl-CoA (n-C18:1CoA) + 0.02 Palmitoyl-CoA (n-C16:0CoA) + 0.03 Stearoyl-CoA (n-C18:0CoA) + 0.015 Tetradecanoyl-CoA (n-C14:0CoA) → CoA + 0.01 Fecosterol ester yeast specific  (cytosol)
   Genes: BEWA_032080-t26_1-p1
   MetaNetX MNXR99527

6. Acyl CoAlanosterol acyltransferase  yeast specific
   0.655 Hexadecenoyl-CoA (n-C16:1CoA) + 0.01 Hexacosanoyl CoA n C260CoA + 0.01 Lanosterol + 0.27 Octadecenoyl-CoA (n-C18:1CoA) + 0.02 Palmitoyl-CoA (n-C16:0CoA) + 0.03 Stearoyl-CoA (n-C18:0CoA) + 0.015 Tetradecanoyl-CoA (n-C14:0CoA) → CoA + 0.01 Lanosterol ester yeast specific  (cytosol)
   Genes: BEWA_032080-t26_1-p1
   MetaNetX MNXR101012

Genes: BEWA_046540-t26_1-p1, BEWA_032080-t26_1-p1